One subsystem of Model Exported from COBRA Toolbox (emilpaulitz/PCM), a genome-scale metabolic model of Arabidopsis thaliana: 7 reactions and 7 genes.

1. palmitoyl-glycerolipid 3-E-desaturase, EC 1.14.19.43
   O2, oxygen [chloroplast] + 2 H+, proton [chloroplast] + 2 Reduced ferredoxin [chloroplast] + [GP0401] PG(18:1(9Z)/16:0), prokaryotic [chloroplastMembrane] + 53.8464 prot_O04584 [chloroplast] => 2 H2O, water [chloroplast] + 2 Oxidized ferredoxin [chloroplast] + [GP0401] PG(18:1(9Z)/16:1(3E)), prokaryotic [chloroplastMembrane]
   Genes: AT1G62190

2. phosphatidylglycerol-phosphate phosphatase, EC 3.1.3.27
   H2O, water [chloroplast] + [GP0501] PGP(18:1(9Z)/16:0), prokaryotic [chloroplastMembrane] + 0.452477 prot_Q9LXR9 [chloroplast] => Orthophosphate [chloroplast] + [GP0401] PG(18:1(9Z)/16:0), prokaryotic [chloroplastMembrane]
   Genes: AT3G58830

3. palmitoyl-glycerolipid 3-E-desaturase, EC 1.14.19.43
   O2, oxygen [chloroplast] + 2 H+, proton [chloroplast] + 2 Reduced ferredoxin [chloroplast] + [GP0401] PG(18:1(9Z)/16:0), prokaryotic [chloroplastMembrane] + 51.4788 prot_O81006 [chloroplast] => 2 H2O, water [chloroplast] + 2 Oxidized ferredoxin [chloroplast] + [GP0401] PG(18:1(9Z)/16:1(3E)), prokaryotic [chloroplastMembrane]
   Genes: AT2G22890

4. omega-6 fatty acid desaturase, chloroplastic, EC 1.14.19.23
   O2, oxygen [chloroplast] + 2 H+, proton [chloroplast] + 2 Reduced ferredoxin [chloroplast] + [GP0401] PG(18:1(9Z)/16:1(3E)), prokaryotic [chloroplastMembrane] + 108.899 prot_P46312 [chloroplast] => 2 H2O, water [chloroplast] + 2 Oxidized ferredoxin [chloroplast] + [GP0401] PG(18:2(9Z,12Z)/16:1(3E)), prokaryotic [chloroplastMembrane]
   Genes: FAD6

5. sn-2 acyl-lipid omega-3 desaturase, chloroplastic, EC 1.14.19.35
   O2, oxygen [chloroplast] + 2 H+, proton [chloroplast] + 2 Reduced ferredoxin [chloroplast] + [GP0401] PG(18:2(9Z,12Z)/16:1(3E)), prokaryotic [chloroplastMembrane] + 83.6176 prot_P46310 [chloroplast] => 2 H2O, water [chloroplast] + 2 Oxidized ferredoxin [chloroplast] + [GP0401] PG(18:3(9Z,12Z,15Z)/16:1(3E)), prokaryotic [chloroplastMembrane]
   Genes: FAD7

6. sn-2 acyl-lipid omega-3 desaturase, chloroplastic, EC 1.14.19.35
   O2, oxygen [chloroplast] + 2 H+, proton [chloroplast] + 2 Reduced ferredoxin [chloroplast] + [GP0401] PG(18:2(9Z,12Z)/16:1(3E)), prokaryotic [chloroplastMembrane] + 81.9216 prot_P48622 [chloroplast] => 2 H2O, water [chloroplast] + 2 Oxidized ferredoxin [chloroplast] + [GP0401] PG(18:3(9Z,12Z,15Z)/16:1(3E)), prokaryotic [chloroplastMembrane]
   Genes: FAD8

7. palmitoyl-glycerolipid 3-E-desaturase, EC 1.14.19.43
   O2, oxygen [chloroplast] + 2 H+, proton [chloroplast] + 2 Reduced ferredoxin [chloroplast] + [GP0401] PG(18:1(9Z)/16:0), prokaryotic [chloroplastMembrane] + 59.4444 prot_Q9SZ42 [chloroplast] => 2 H2O, water [chloroplast] + 2 Oxidized ferredoxin [chloroplast] + [GP0401] PG(18:1(9Z)/16:1(3E)), prokaryotic [chloroplastMembrane]
   Genes: FADA

Subsystem: phosphatidylglycerol synthesis, chloroplast